AGORA2 Shigella flexneri VA 6: Unassigned
Organism: Shigella flexneri VA 6
5 reactions and 3 genes.

1. Propanoate:CoA ligase (AMP-forming) irreversible
   ATP + H+ + Propionate → Propinol adenylate + Diphosphate  (cytosol)
   Genes: SFVA6_RS03430

2. Propinol Adenylate:Coa Ligase (AMP-Forming) Ec:6.2.1.17 Ec:6.2.1.1
   Propinol adenylate + CoA ⇌ AMP + H+ + Propanoyl-CoA  (cytosol)
   Genes: SFVA6_RS03430

3. ATP:(R)-Glycerate 3-Phosphotransferase Ec:2.7.1.31
   ATP + D-glycerate → 3-Phospho-D-glycerate + ADP + H+  (cytosol)
   Genes: SFVA6_RS17045

4. Isocitrate:NADP+ Oxidoreductase (Decarboxylating) Ec:1.1.1.42
   Isocitrate + NADP+ ⇌ oxalatosuccinate(3-) + H+ + NADPH  (cytosol)
   Genes: SFVA6_RS13685

5. Oxalosuccinate:NADP+ Oxidoreductase (Decarboxylating) Ec:1.1.1.42
   oxalatosuccinate(3-) + H+ → 2-Oxoglutarate + CO2  (cytosol)
   Genes: SFVA6_RS13685

Genes: SFVA6_RS13685, SFVA6_RS03430, SFVA6_RS17045